# Degradation of flavonoids - Synechococcus sp. JA-3-3Ab
KEGG pathway cya00946
Organism: Synechococcus sp. JA-3-3Ab (Prokaryotes > Bacteria > Cyanobacteriota > Synechococcus)
The steps and any description are KEGG's general ones. This genome's genes are matched to them by orthology.
Class: Metabolism > Biosynthesis of other secondary metabolites

[Reactions]
Daidzin => Daidzein. Daidzin + H2O <=> Daidzein + beta-D-Glucose (R13051, EC 3.2.1.21). Catalysed by beta-glucosidase: CYA_2629.
Genistin => Genistein. Genistin + H2O <=> Genistein + beta-D-Glucose (R13052, EC 3.2.1.21). Catalysed by beta-glucosidase: CYA_2629.
Isoquercitrin => Quercetin. Isoquercitrin + H2O <=> Quercetin + beta-D-Glucose (R13065, EC 3.2.1.21). Catalysed by beta-glucosidase: CYA_2629.
Naringenin 7-O-beta-D-glucoside => Naringenin. Naringenin 7-O-beta-D-glucoside + H2O <=> Naringenin + beta-D-Glucose (R13081, EC 3.2.1.21). Catalysed by beta-glucosidase: CYA_2629.
